Pentose and glucuronate interconversions in an organism that the file does not name
Subsystem of Eubacterium_rectale (ChildrenGutMicrobialGEMs), a genome-scale metabolic model of an organism that the file does not name. It holds 8 reactions.

1. ATP:D-xylulose 5-phosphotransferase, EC 2.7.1.17
   ATP + D-Lyxulose ⇌ ADP + D-Xylulose5-phosphate  (cytosol)

2. L-ribulose-5-phosphate 4-epimerase, EC 5.1.3.4
   L-ribulose-5-phosphate ⇌ D-Xylulose5-phosphate  (cytosol)

3. ATP:L-ribulose 5-phosphotransferase, EC 2.7.1.16
   ATP + L-Ribulose ⇌ ADP + L-ribulose-5-phosphate  (cytosol)

4. D-Galacturonate ketol-isomerase, EC 5.3.1.12
   D-Galacturonate ⇌ D-Tagaturonate  (cytosol)

5. D-mannonate hydro-lyase, EC 4.2.1.8
   D-Mannonate → H2O + 2-keto-3-deoxygluconate  (cytosol)

6. ATP:D-ribulose 5-phosphotransferase, EC 2.7.1.16
   ATP + D-Ribulose ⇌ ADP + D-Ribulose5-phosphate  (cytosol)

7. D-Mannonate:NAD+ 5-oxidoreductase, EC 1.1.1.57
   NAD + D-Mannonate ⇌ H+ + NADH + D-Fructuronate  (cytosol)

8. D-Glucuronate ketol-isomerase, EC 5.3.1.12
   Glucuronate ⇌ D-Fructuronate  (cytosol)